One subsystem of ML_bin_33_pep (JianfengLiu1/Biohydrogen_GEMs_iMeta), a genome-scale metabolic model of an organism or community that the file does not name: 6 reactions and 5 genes.
The model file names no subsystems; reactions are grouped by the subsystem or pathway that their identifiers have in BiGG, VMH, KEGG or MetaCyc, so a group may be only a fragment of its pathway.

1. AP3S
   ADP + ATP + 4 H+ → P1,P3-Bis(5-adenosyl) triphosphate + Diphosphate  (cytosol)
   Genes: ML_bin_33_GM002080

2. TPHAP
   H2O + P1,P3-Bis(5-adenosyl) triphosphate → ADP + AMP + 5 H+  (cytosol)

3. Deoxyguanosine kinase, EC 2.7.1.113, 2.7.1.145, 2.7.1.74
   ATP + Deoxyguanosine → ADP + DGMP + H+  (cytosol)
   Genes: ML_bin_33_GM000630 or ML_bin_33_GM001555

4. GDPDPKE
   ATP + GTP + 6 H+ → AMP + PppGpp  (cytosol)
   Genes: ML_bin_33_GM001322

5. PPGPPDPE
   H2O + PppGpp → GTP + 7 H+ + Diphosphate  (cytosol)
   Genes: ML_bin_33_GM001322

6. Nucleoside diphosphate kinase  ATPIDP, EC 2.7.4.6
   ATP + IDP ⇌ ADP + ITP  (cytosol)
   Genes: ML_bin_33_GM000976

Genes: ML_bin_33_GM002080, ML_bin_33_GM000630, ML_bin_33_GM001555, ML_bin_33_GM001322, ML_bin_33_GM000976

Subsystem: Purine metabolism